# Cardiolipin Biosynthesis CL(10:0/a-13:0/a-17:0/22:0) (SMP0179397)

Organism: Homo sapiens
Category: Metabolic

## Description
Cardiolipin (CL) is an important component of the inner mitochondrial membrane where it constitutes about 20% of the total lipid composition. It is essential for the optimal function of numerous enzymes that are involved in mitochondrial energy metabolism (Wikipedia). Cardiolipin biosynthesis occurs mainly in the mitochondria, but there also exists an alternative synthesis route for CDP-diacylglycerol that takes place in the endoplasmic reticulum. This second route may supplement this pathway. All membrane-localized enzymes are coloured dark green in the image. First, dihydroxyacetone phosphate (or glycerone phosphate) from glycolysis is used by the cytosolic enzyme glycerol-3-phosphate dehydrogenase [NAD(+)] to synthesize sn-glycerol 3-phosphate. Second, the mitochondrial outer membrane enzyme glycerol-3-phosphate acyltransferase esterifies an acyl-group to the sn-1 position of sn-glycerol 3-phosphate to form 1-acyl-sn-glycerol 3-phosphate (lysophosphatidic acid or LPA). Third, the enzyme 1-acyl-sn-glycerol-3-phosphate acyltransferase converts LPA into phosphatidic acid (PA or 1,2-diacyl-sn-glycerol 3-phosphate) by esterifying an acyl-group to the sn-2 position of the glycerol backbone. PA is then transferred to the inner mitochondrial membrane to continue cardiolipin synthesis. Fourth, magnesium-dependent phosphatidate cytidylyltransferase catalyzes the conversion of PA into CDP-diacylglycerol. Fifth, CDP-diacylglycerol--glycerol-3-phosphate 3-phosphatidyltransferase synthesizes phosphatidylglycerophosphate (PGP). Sixth, phosphatidylglycerophosphatase and protein-tyrosine phosphatase dephosphorylates PGP to form phosphatidylglycerol (PG). Last, cardiolipin synthase catalyzes the synthesis of cardiolipin by transferring a phosphatidyl group from a second CDP-diacylglycerol to PG. It requires a divalent metal cation cofactor.

## Metabolites
Glycerol 3-phosphate; Liver; Protein

## References
PMID 16678169, PMID 21173190, PMID 22409430, PMID 18238778, PMID 16460752, PMID 24549054, PMID 7772607, PMID 14702039, PMID 17974005